Penicillin and cephalosporin biosynthesis in Mycobacterium sp. (strain JLS)
Subsystem of Path2Models BMID000000141250, a genome-scale metabolic model of Mycobacterium sp. (strain JLS). It holds 1 reaction and 1 gene.
The model assigns no subsystems; reactions are grouped by the KEGG pathway of their KEGG reaction, so a group may be only a fragment of its pathway. Arrows are two-way because the pipeline did not curate directions.

reaction | equation | compartment | EC | gene rule | PMID
Penicillin hydrolase | H2O + penicillin ⇌ penicilloic acid | intracellular | 3.5.2.6 | Mjls_2085 | -